Pathway: Two-component system - Bacillus cereus Q1
KEGG pathway bcq02020
Organism: Bacillus cereus Q1 (Prokaryotes > Bacteria > Bacilli > Bacillus)
Genes are placed on KEGG's reference pathway by orthology. The organism may not use every step.
Class: Environmental Information Processing > Signal transduction

Interactions and regulation (reference wiring, genes placed by orthology):
* Key: -> activation, -| inhibition, => induced expression, =| repressed expression, --- binding, -+- dissociation, ..> indirect effect, -/- lost interaction, ... state change.
* Orthophosphate is linked to phoR (relation type not given)
* phoR -> phoP (phosphorylation)
* phoP => phoB/BCQ_4131 [ALP]
* Potassium cation -> kdpD

Genes:
* phoR (BCQ_4391): phosphate regulon sensor protein [K07636; EC 2.7.13.3]
* phoP (BCQ_4392): DNA-binding response regulator PhoP [K07658]
* phoB (BCQ_2818): alkaline phosphatase [K01077; EC 3.1.3.1]
* BCQ_4131: alkaline phosphatase [K01077; EC 3.1.3.1]
* pstS (BCQ_0785): phosphate ABC transporter, phosphate-binding protein [K02040]
* BCQ_4057: phosphate ABC transporter, phosphate-binding protein [K02040]
* BCQ_1722: flagellin [K02406]
* BCQ_1723: flagellin [K02406]
* motA (BCQ_1691): chemotaxis protein [K02556]
* motA (BCQ_4321): chemotaxis protein (motility protein A) [K02556]
* kdpD (BCQ_0832): sensor histidine kinase KdpD [K07646; EC 2.7.13.3]
* kdpA (BCQ_0829): potassium-transporting ATPase, [K01546]
* kdpB (BCQ_0830): potassium-transporting ATPase, [K01547; EC 7.2.2.6]
* kdpC (BCQ_0831): potassium-transporting ATPase, [K01548]
